Lipopolysaccharide biosynthesis in Mitsuokella multacida
Subsystem of 52226.0 (lanl/friendlyNets), a genome-scale metabolic model of Mitsuokella multacida. It holds 18 reactions and 20 genes.
The model file names no subsystems; reactions are grouped by the subsystem or pathway that their identifiers have in BiGG, VMH, KEGG or MetaCyc, so a group may be only a fragment of its pathway.

1. phosphoenolpyruvate:D-arabinose-5-phosphate C-(1-carboxyvinyl)transferase (phosphate-hydrolysing, 2-carboxy-2-oxoethyl-forming) (rxn02331_c0), EC 2.5.1.55, 4.1.2.16
   H2O + Phosphoenolpyruvate + D-Arabinose5-phosphate => 3-Deoxy-D-manno-octulosonate8-phosphate + Phosphate  (cytosol)
   Genes: WP_118175753.1

2. 3-Deoxy-D-manno-octulosonate-8-phosphate 8-phosphohydrolase (rxn02404_c0), EC 3.1.3.45
   H2O + 3-Deoxy-D-manno-octulosonate8-phosphate => KDO + Phosphate  (cytosol)
   Genes: WP_005840999.1

3. CTP:3-deoxy-D-manno-octulosonate cytidylyltransferase (rxn02405_c0), EC 2.7.7.38
   CTP + KDO => CMP-KDO + PPi + H+  (cytosol)
   Genes: WP_118175751.1

4. CMP-3-deoxy-D-manno-oct-2-ulosonate:(KDO)-lipid IVA 3-deoxy-D-manno-oct-2-ulosonate transferase (rxn03439_c0), EC 2.4.99.13
   KDO-lipid IV(A) + CMP-KDO <=> CMP + H+ + kdo2-lipid iva  (cytosol)
   Genes: WP_118175749.1

5. Endotoxin Synthesis (lauroyl transferase) (rxn06865_c0), EC 2.3.1.-, 2.3.1.241
   kdo2-lipid iva + Dodecanoyl-ACP => Lauroyl-KDO2-lipid IV(A) + ACP  (cytosol)
   Genes: WP_118175741.1 or WP_118175755.1

6. CMP-3-deoxy-D-manno-oct-2-ulosonate:lipid IVA 3-deoxy-D-manno-oct-2-ulosonate transferase (rxn03182_c0), EC 2.4.99.12
   CMP-KDO + Lipid IV(A) <=> CMP + H+ + KDO-lipid IV(A)  (cytosol)
   Genes: WP_118175749.1

7. D-glycero-beta-D-manno-heptose-7-phosphate aldose-ketose-isomerase (rxn03917_c0), EC 5.3.1.28
   Sedoheptulose7-phosphate <=> D-Glycero-D-manno-heptose7-phosphate  (cytosol)
   Genes: WP_118176015.1 or WP_118175132.1

8. ATP:D-glycero-beta-D-manno-heptose 7-phosphate 1-phosphotransferase (rxn03918_c0), EC 2.7.1.167
   D-Glycero-D-manno-heptose7-phosphate + ATP => D-Glycero-D-manno-heptose1-7-bisphosphate + ADP + H+  (cytosol)
   Genes: WP_118175666.1 or WP_118175660.1 or WP_270347877.1 or WP_259324062.1 or WP_118175666.1 or WP_118175660.1 or WP_270347877.1 or WP_259324062.1

9. D-glycero-beta-D-manno-heptose 1,7-bisphosphate 7-phosphohydrolase (rxn03919_c0), EC 3.1.3.82
   H2O + D-Glycero-D-manno-heptose1-7-bisphosphate => D-Glycero-D-manno-heptose1-phosphate + Phosphate  (cytosol)
   Genes: WP_118175668.1

10. ATP:D-glycero-beta-D-manno-heptose 1-phosphate adenylyltransferase (rxn03916_c0), EC 2.7.7.70
   ATP + D-Glycero-D-manno-heptose1-phosphate => ADP-D-glycero-D-manno-heptose + PPi  (cytosol)
   Genes: WP_118175666.1 or WP_118175660.1 or WP_270347877.1 or WP_259324062.1 or WP_118175666.1 or WP_118175660.1 or WP_270347877.1 or WP_259324062.1

11. ADP-D-glycero-D-manno-heptose 6-epimerase (rxn03511_c0), EC 5.1.3.20
   ADP-D-glycero-D-manno-heptose <=> ADP-L-glycero-D-manno-heptose  (cytosol)
   Genes: WP_005840879.1

12. (R)-3-Hydroxytetradecanoly-[acyl-carrier-protein]:UDP-N-acetyl-glucosamine 3-O-(3-hydroxytetradecanoyl)transferase (rxn06729_c0), EC 2.3.1.129
   UDP-N-acetylglucosamine + H+ + HMA => UDP-3-O-(beta-hydroxymyristoyl)-N-acetylglucosamine + ACP  (cytosol)
   Genes: WP_005842646.1 or WP_005840983.1

13. UDP-3-O-[(3R)-3-hydroxymyristoyl]-N-acetylglucosamine amidohydrolase (rxn03146_c0), EC 3.5.1.108
   UDP-3-O-(beta-hydroxymyristoyl)-N-acetylglucosamine + H2O <=> Acetate + UDP-3-O-(beta-hydroxymyristoyl)-D-glucosamine  (cytosol)
   Genes: WP_182405898.1

14. (3R)-3-hydroxymyristoyl-[acyl-carrier protein]:UDP-3-O-[(3R)-3-hydroxymyristoyl]-alpha-D-glucosamine N-acetyltransferase (rxn06723_c0), EC 2.3.1.191
   UDP-3-O-(beta-hydroxymyristoyl)-D-glucosamine + HMA => UDP-2,3-bis(3-hydroxytetradecanoyl)glucosamine + ACP  (cytosol)
   Genes: WP_118175739.1

15. UDP-2,3-bis(3-hydroxytetradecanoyl)glucosamine:2,3-bis-(3-hydroxytetradecanoyl)-alpha-D-glucosaminyl-1-phosphate 2,3-bis(3-hydroxytetradecanoyl)-glucosaminyltransferase (rxn03159_c0), EC 2.4.1.182
   UDP-2,3-bis(3-hydroxytetradecanoyl)glucosamine + Lipid X <=> UDP + Lipid A disaccharide  (cytosol)
   Genes: WP_270347804.1

16. ATP:2,3,2',3'-tetrakis(3-hydroxytetradecanoyl)-D-glucosaminyl-beta-D-1,6-glucosaminyl-alpha-phosphate 4-O'-phosphotransferase (rxn03181_c0), EC 2.7.1.130
   Lipid A disaccharide + ATP => Lipid IV(A) + ADP + H+  (cytosol)
   Genes: WP_118175749.1

17. UDP-2,3-bis[(3R)-3-hydroxymyristoyl]-alpha-D-glucosamine 2,3-bis[(3R)-3-hydroxymyristoyl]-beta-D-glucosaminyl 1-phosphate phosphohydrolase (rxn03130_c0), EC 3.6.1.54
   H2O + UDP-2,3-bis(3-hydroxytetradecanoyl)glucosamine => 2 H+ + UMP + Lipid X  (cytosol)
   Genes: WP_040635628.1

18. D-glycero-alpha-D-manno-heptose 7-phosphate aldose-ketose-isomerase (rxn16611_c0), EC 5.3.1.28
   Sedoheptulose7-phosphate <=> (5R)-5-[(1R)-1-hydroxy-2-(phosphonatooxy)ethyl]-alpha-D-lyxopyranose  (cytosol)
   Genes: WP_118176015.1 or WP_118175132.1

Genes: WP_118175749.1, WP_118175753.1, WP_118175666.1, WP_118175660.1, WP_270347877.1, WP_259324062.1, WP_005840999.1, WP_118175668.1, WP_270347804.1, WP_118175739.1, WP_118176015.1, WP_118175132.1, WP_182405898.1, WP_118175751.1, WP_118175741.1, WP_118175755.1, WP_005842646.1, WP_005840983.1, WP_040635628.1, WP_005840879.1